Transport [m, mm] in Saccharomyces cerevisiae S288C
Subsystem of Model Exported from COBRA Toolbox (hongzhonglu/yeast_GEM_multi_omics_analysis), a genome-scale metabolic model of Saccharomyces cerevisiae S288C. It holds 4 reactions and 2 genes.

1. H+ transport, mitochondrion-mitochondrial membrane (r_3957)
   H+ (s_0799) <=> H+ (s_3094)  (cytoplasm)

2. glycerol 3-phosphate transport, mitochondrion-mitochondrial membrane (r_3958)
   glycerol 3-phosphate (s_0770) <=> glycerol 3-phosphate (s_3218)  (cytoplasm)

3. phosphate transport, mitochondrion-mitochondrial membrane (r_3961)
   phosphate (s_1326) <=> phosphate (s_3228)  (cytoplasm)
   Genes: PIC2 [YER053C] or MIR1 [YJR077C]

4. diphosphate transport, mitochondrion-mitochondrial membrane (r_3962)
   diphosphate (s_0636) <=> diphosphate (s_3095)  (cytoplasm)